Glycerolipid metabolism in Escherichia coli str. K-12 substr. MG1655
Subsystem of results_no_weight_file (opencobra/cobratoolbox), a genome-scale metabolic model of Escherichia coli str. K-12 substr. MG1655. It holds 111 reactions.
The model file names no subsystems; reactions are grouped by the subsystem or pathway that their identifiers have in BiGG, VMH, KEGG or MetaCyc, so a group may be only a fragment of its pathway.

- NAD+ + 1,3-Propanediol <-> H+ + NADH + 3-Hydroxypropanal in the cytosol. propane-1,3-diol:NAD+ 1-oxidoreductase, no gene assigned.
- glyc <-> H2O + 3-Hydroxypropanal in the cytosol. Glycerol hydro-lyase, no gene assigned.
- NAD+ + 1,3-Propanediol <-> H+ + NADH + 3-Hydroxypropanal in the extracellular space. propane-1,3-diol:NAD+ 1-oxidoreductase, no gene assigned.
- glyc <-> H2O + 3-Hydroxypropanal in the extracellular space. Glycerol hydro-lyase, no gene assigned.
- NAD+ + 1,3-Propanediol <-> H+ + NADH + 3-Hydroxypropanal in the periplasm. propane-1,3-diol:NAD+ 1-oxidoreductase, no gene assigned.
- glyc <-> H2O + 3-Hydroxypropanal in the periplasm. Glycerol hydro-lyase, no gene assigned.
- Glycerol 3-phosphate + H2O <-> glyc + Phosphate in the cytosol. Glycerol-3-phosphate phosphohydrolase, no gene assigned.
- ATP C10H12N5O13P3 + glyc <-> ADP C10H12N5O10P2 + Glycerol 3-phosphate in the cytosol. ATP:glycerol 3-phosphotransferase, no gene assigned.
- Glycerol 3-phosphate + Acyl-CoA <-> CoA + 1-Acyl-sn-glycerol 3-phosphate in the cytosol. acyl-CoA:sn-glycerol-3-phosphate 1-O-acyltransferase, no gene assigned.
- CoA + 1,2-diacyl-sn-glycerol 3-phosphate <-> Acyl-CoA + 1-Acyl-sn-glycerol 3-phosphate in the cytosol. 1-acylglycerol-3-phosphate O-acyltransferase, no gene assigned.
- CoA + Triglyceride <-> Acyl-CoA + 1,2-Diacyl-sn-glycerol in the cytosol. rxn06145, no gene assigned.
- Acyl-CoA + Glyceride <-> CoA + 1,2-Diacyl-sn-glycerol in the cytosol. Acyl-CoA:2-acylglycerol O-acyltransferase, no gene assigned.
- H2O + 1,2-diacyl-sn-glycerol 3-phosphate <-> Phosphate + 1,2-Diacyl-sn-glycerol in the cytosol. 1,2-Diacyl-sn-glycerol 3-phosphate phosphohydrolase, no gene assigned.
- ATP C10H12N5O13P3 + 1,2-Diacyl-sn-glycerol <-> ADP C10H12N5O10P2 + 1,2-diacyl-sn-glycerol 3-phosphate in the cytosol. ATP:1,2-diacylglycerol 3-phosphotransferase, no gene assigned.
- H2O + Triglyceride <-> Fatty acid + 1,2-Diacyl-sn-glycerol in the cytosol. Triacylglycerol acylhydrolase, no gene assigned.
- glyc + Fatty acid <-> Triglyceride in the cytosol. Glycerol acylhydrolase, no gene assigned.
- 1,2-Diacyl-sn-glycerol + Phospholipid <-> Triglyceride + Lysophospholipid in the cytosol. Phospholipid:1,2-diacyl-sn-glycerol O-acyltransferase, no gene assigned.
- H2O + Glyceride <-> glyc + Fatty acid in the cytosol. Glycerol-ester acylhydrolase, no gene assigned.
- H2O + 1,2-Diacyl-sn-glycerol <-> Fatty acid + Glyceride in the cytosol. 1,2-Diacyl-sn-glycerol acylhydrolase, no gene assigned.
- 2 Fatty acid + Galactosylglycerol <-> 2 H2O + MGDG in the cytosol. 1,2-Diacyl-3-beta-D-galactosyl-sn-glycerol acylhydrolase, no gene assigned.
- UDPgalactose + 1,2-Diacyl-sn-glycerol <-> UDP C9H11N2O12P2 + MGDG in the cytosol. UDPgalactose:1,2-diacylglycerol 3-beta-D-galactosyltransferase, no gene assigned.
- CMP-N-acetylneuraminate + MGDG <-> CMP C9H12N3O8P + 1,2-Diacyl-3-[3-(alpha-D-N-acetylneuraminyl)-beta-D-galactosyl]-sn- glycerol in the cytosol. CMP-N-acetylneuraminate:1,2-diacyl-3-beta-D-galactosyl-sn-glycerol, no gene assigned.
- UDPgalactose + MGDG <-> UDP C9H11N2O12P2 + 2,3-Di-O-acyl-1-O-(6-O-alpha-D-galactosyl-beta-D-galactosyl)-D- glycerol in the cytosol. rxn06700, no gene assigned.
- H2O + 2,3-Di-O-acyl-1-O-(6-O-alpha-D-galactosyl-beta-D-galactosyl)-D- glycerol <-> gal + MGDG in the cytosol. Digalactosyl-diacylglycerol galactohydrolase, no gene assigned.
- 2 MGDG <-> 1,2-Diacyl-sn-glycerol + 2,3-Di-O-acyl-1-O-(6-O-alpha-D-galactosyl-beta-D-galactosyl)-D- glycerol in the cytosol. 3-beta-D-Galactosyl-1,2-diacylglycerol:mono-beta-D-galactosyldiacyl, no gene assigned.
- udpg + 1,2-Diacyl-sn-glycerol <-> UDP C9H11N2O12P2 + Glcbeta1->3acyl2Gro in the cytosol. UDPglucose:1,2-diacylglycerol 3-D-glucosyltransferase, no gene assigned.
- udpg + Glcbeta1->3acyl2Gro <-> UDP C9H11N2O12P2 + Diglucosyl-diacylglycerol in the cytosol. Diglucosyl diacylglycerol synthase, no gene assigned.
- Phosphatidylglycerol + Diglucosyl-diacylglycerol <-> 1,2-Diacyl-sn-glycerol + Glycerophosphoglycoglycerolipid in the cytosol. Phosphatidylglycerol:membrane-derived-oligosaccharide-D-glucose, no gene assigned.
- H2O + 1,2-Diacyl-sn-glycerol <-> Carboxylic acid + Glyceride in the cytosol. 1,2-Diacyl-sn-glycerol acylhydrolase, no gene assigned.
- H2O + Glyceride <-> glyc + Carboxylic acid in the cytosol. Glycerol-ester acylhydrolase, no gene assigned.
- glyc + NAD+ <-> dha + H+ + NADH in the cytosol. Glycerol:NAD+ oxidoreductase, no gene assigned.
- ATP C10H12N5O13P3 + dha <-> ADP C10H12N5O10P2 + dhap in the cytosol. ATP:glycerone phosphotransferase, no gene assigned.
- glyc + NADP+ <-> dha + H+ + NADPH in the cytosol. Glycerol:NADP+ 2-oxidoreductase, no gene assigned.
- glyc + NAD+ <-> D-Glyceraldehyde + H+ + NADH in the cytosol. Glycerol:NAD+ oxidoreductase, no gene assigned.
- glyc + NADP+ <-> D-Glyceraldehyde + H+ + NADPH in the cytosol. Glycerol:NADP+ oxidoreductase, no gene assigned.
- D-Glyceraldehyde + H2O + NAD+ <-> (R)-Glycerate + H+ + NADH in the cytosol. D-Glyceraldehyde:NAD+ oxidoreductase, no gene assigned.
- ATP C10H12N5O13P3 + Glyceride <-> ADP C10H12N5O10P2 + 1-Acyl-sn-glycerol 3-phosphate in the cytosol. ATP:acylglycerol 3-phosphotransferase, no gene assigned.
- Dehydroacyl-CoA + Glyceride <-> CoA + 1,2-Diacyl-sn-glycerol in the cytosol. 2,3-Dehydroacyl-CoA:2-acylglycerol O-acyltransferase, no gene assigned.
- 1,2-Diacyl-sn-glycerol + UDP-6-sulfoquinovose <-> UDP C9H11N2O12P2 + SQDG in the cytosol. UDP-sulfoquinovose:diacylglycerol alpha-D-sulfoquinovosyltransferase, no gene assigned.
- Acyl-[acyl-carrier protein] + Galbeta1->3acyl1Gro <-> ACP + MGDG in the cytosol. Acyl-[acyl-carrier protein]:D-galactosylacylglycerol, no gene assigned.
- 2 MGDG <-> Galbeta1->3acyl1Gro + acyl1->6Galbeta1->3acyl2Gro in the cytosol. 3-beta-D-Galactosyl-1,2-diacylglycerol:mono-beta-D-, no gene assigned.
- Glycerol 3-phosphate + H2O <-> glyc + Phosphate in the extracellular space. Glycerol-3-phosphate phosphohydrolase, no gene assigned.
- glyc + ATP C10H12N5O13P3 <-> Glycerol 3-phosphate + ADP C10H12N5O10P2 in the extracellular space. ATP:glycerol 3-phosphotransferase, no gene assigned.
- Glycerol 3-phosphate + Acyl-CoA <-> CoA + 1-Acyl-sn-glycerol 3-phosphate in the extracellular space. acyl-CoA:sn-glycerol-3-phosphate 1-O-acyltransferase, no gene assigned.
- CoA + 1,2-diacyl-sn-glycerol 3-phosphate <-> Acyl-CoA + 1-Acyl-sn-glycerol 3-phosphate in the extracellular space. 1-acylglycerol-3-phosphate O-acyltransferase, no gene assigned.
- CoA + Triglyceride <-> Acyl-CoA + 1,2-Diacyl-sn-glycerol in the extracellular space. rxn06145, no gene assigned.
- Acyl-CoA + Glyceride <-> CoA + 1,2-Diacyl-sn-glycerol in the extracellular space. Acyl-CoA:2-acylglycerol O-acyltransferase, no gene assigned.
- H2O + 1,2-diacyl-sn-glycerol 3-phosphate <-> Phosphate + 1,2-Diacyl-sn-glycerol in the extracellular space. 1,2-Diacyl-sn-glycerol 3-phosphate phosphohydrolase, no gene assigned.
- ATP C10H12N5O13P3 + 1,2-Diacyl-sn-glycerol <-> ADP C10H12N5O10P2 + 1,2-diacyl-sn-glycerol 3-phosphate in the extracellular space. ATP:1,2-diacylglycerol 3-phosphotransferase, no gene assigned.
- H2O + Triglyceride <-> Fatty acid + 1,2-Diacyl-sn-glycerol in the extracellular space. Triacylglycerol acylhydrolase, no gene assigned.
- glyc + Fatty acid <-> Triglyceride in the extracellular space. Glycerol acylhydrolase, no gene assigned.
- 1,2-Diacyl-sn-glycerol + Phospholipid <-> Triglyceride + Lysophospholipid in the extracellular space. Phospholipid:1,2-diacyl-sn-glycerol O-acyltransferase, no gene assigned.
- H2O + Glyceride <-> glyc + Fatty acid in the extracellular space. Glycerol-ester acylhydrolase, no gene assigned.
- H2O + 1,2-Diacyl-sn-glycerol <-> Fatty acid + Glyceride in the extracellular space. 1,2-Diacyl-sn-glycerol acylhydrolase, no gene assigned.
- 2 Fatty acid + Galactosylglycerol <-> 2 H2O + MGDG in the extracellular space. 1,2-Diacyl-3-beta-D-galactosyl-sn-glycerol acylhydrolase, no gene assigned.
- UDPgalactose + 1,2-Diacyl-sn-glycerol <-> UDP C9H11N2O12P2 + MGDG in the extracellular space. UDPgalactose:1,2-diacylglycerol 3-beta-D-galactosyltransferase, no gene assigned.
- CMP-N-acetylneuraminate + MGDG <-> CMP C9H12N3O8P + 1,2-Diacyl-3-[3-(alpha-D-N-acetylneuraminyl)-beta-D-galactosyl]-sn- glycerol in the extracellular space. CMP-N-acetylneuraminate:1,2-diacyl-3-beta-D-galactosyl-sn-glycerol, no gene assigned.
- UDPgalactose + MGDG <-> UDP C9H11N2O12P2 + 2,3-Di-O-acyl-1-O-(6-O-alpha-D-galactosyl-beta-D-galactosyl)-D- glycerol in the extracellular space. rxn06700, no gene assigned.
- H2O + 2,3-Di-O-acyl-1-O-(6-O-alpha-D-galactosyl-beta-D-galactosyl)-D- glycerol <-> gal + MGDG in the extracellular space. Digalactosyl-diacylglycerol galactohydrolase, no gene assigned.
- 2 MGDG <-> 1,2-Diacyl-sn-glycerol + 2,3-Di-O-acyl-1-O-(6-O-alpha-D-galactosyl-beta-D-galactosyl)-D- glycerol in the extracellular space. 3-beta-D-Galactosyl-1,2-diacylglycerol:mono-beta-D-galactosyldiacyl, no gene assigned.
- udpg + 1,2-Diacyl-sn-glycerol <-> UDP C9H11N2O12P2 + Glcbeta1->3acyl2Gro in the extracellular space. UDPglucose:1,2-diacylglycerol 3-D-glucosyltransferase, no gene assigned.
- udpg + Glcbeta1->3acyl2Gro <-> UDP C9H11N2O12P2 + Diglucosyl-diacylglycerol in the extracellular space. Diglucosyl diacylglycerol synthase, no gene assigned.
- Phosphatidylglycerol + Diglucosyl-diacylglycerol <-> 1,2-Diacyl-sn-glycerol + Glycerophosphoglycoglycerolipid in the extracellular space. Phosphatidylglycerol:membrane-derived-oligosaccharide-D-glucose, no gene assigned.
- H2O + 1,2-Diacyl-sn-glycerol <-> Carboxylic acid + Glyceride in the extracellular space. 1,2-Diacyl-sn-glycerol acylhydrolase, no gene assigned.
- H2O + Glyceride <-> glyc + Carboxylic acid in the extracellular space. Glycerol-ester acylhydrolase, no gene assigned.
- glyc + NAD+ <-> dha + H+ + NADH in the extracellular space. Glycerol:NAD+ oxidoreductase, no gene assigned.
- dha + ATP C10H12N5O13P3 <-> ADP C10H12N5O10P2 + dhap in the extracellular space. ATP:glycerone phosphotransferase, no gene assigned.
- glyc + NADP+ <-> dha + H+ + NADPH in the extracellular space. Glycerol:NADP+ 2-oxidoreductase, no gene assigned.
- glyc + NAD+ <-> D-Glyceraldehyde + H+ + NADH in the extracellular space. Glycerol:NAD+ oxidoreductase, no gene assigned.
- glyc + NADP+ <-> D-Glyceraldehyde + H+ + NADPH in the extracellular space. Glycerol:NADP+ oxidoreductase, no gene assigned.
- D-Glyceraldehyde + H2O + NAD+ <-> (R)-Glycerate + H+ + NADH in the extracellular space. D-Glyceraldehyde:NAD+ oxidoreductase, no gene assigned.
- ATP C10H12N5O13P3 + Glyceride <-> ADP C10H12N5O10P2 + 1-Acyl-sn-glycerol 3-phosphate in the extracellular space. ATP:acylglycerol 3-phosphotransferase, no gene assigned.
- Dehydroacyl-CoA + Glyceride <-> CoA + 1,2-Diacyl-sn-glycerol in the extracellular space. 2,3-Dehydroacyl-CoA:2-acylglycerol O-acyltransferase, no gene assigned.
- 1,2-Diacyl-sn-glycerol + UDP-6-sulfoquinovose <-> UDP C9H11N2O12P2 + SQDG in the extracellular space. UDP-sulfoquinovose:diacylglycerol alpha-D-sulfoquinovosyltransferase, no gene assigned.
- Acyl-[acyl-carrier protein] + Galbeta1->3acyl1Gro <-> ACP + MGDG in the extracellular space. Acyl-[acyl-carrier protein]:D-galactosylacylglycerol, no gene assigned.
- 2 MGDG <-> Galbeta1->3acyl1Gro + acyl1->6Galbeta1->3acyl2Gro in the extracellular space. 3-beta-D-Galactosyl-1,2-diacylglycerol:mono-beta-D-, no gene assigned.
- Glycerol 3-phosphate + H2O <-> glyc + Phosphate in the periplasm. Glycerol-3-phosphate phosphohydrolase, no gene assigned.
- glyc + ATP C10H12N5O13P3 <-> Glycerol 3-phosphate + ADP C10H12N5O10P2 in the periplasm. ATP:glycerol 3-phosphotransferase, no gene assigned.
- Glycerol 3-phosphate + Acyl-CoA <-> CoA + 1-Acyl-sn-glycerol 3-phosphate in the periplasm. acyl-CoA:sn-glycerol-3-phosphate 1-O-acyltransferase, no gene assigned.
- CoA + 1,2-diacyl-sn-glycerol 3-phosphate <-> Acyl-CoA + 1-Acyl-sn-glycerol 3-phosphate in the periplasm. 1-acylglycerol-3-phosphate O-acyltransferase, no gene assigned.
- CoA + Triglyceride <-> Acyl-CoA + 1,2-Diacyl-sn-glycerol in the periplasm. rxn06145, no gene assigned.
- Acyl-CoA + Glyceride <-> CoA + 1,2-Diacyl-sn-glycerol in the periplasm. Acyl-CoA:2-acylglycerol O-acyltransferase, no gene assigned.
- H2O + 1,2-diacyl-sn-glycerol 3-phosphate <-> Phosphate + 1,2-Diacyl-sn-glycerol in the periplasm. 1,2-Diacyl-sn-glycerol 3-phosphate phosphohydrolase, no gene assigned.
- ATP C10H12N5O13P3 + 1,2-Diacyl-sn-glycerol <-> ADP C10H12N5O10P2 + 1,2-diacyl-sn-glycerol 3-phosphate in the periplasm. ATP:1,2-diacylglycerol 3-phosphotransferase, no gene assigned.
- H2O + Triglyceride <-> Fatty acid + 1,2-Diacyl-sn-glycerol in the periplasm. Triacylglycerol acylhydrolase, no gene assigned.
- glyc + Fatty acid <-> Triglyceride in the periplasm. Glycerol acylhydrolase, no gene assigned.
- 1,2-Diacyl-sn-glycerol + Phospholipid <-> Triglyceride + Lysophospholipid in the periplasm. Phospholipid:1,2-diacyl-sn-glycerol O-acyltransferase, no gene assigned.
- H2O + Glyceride <-> glyc + Fatty acid in the periplasm. Glycerol-ester acylhydrolase, no gene assigned.
- H2O + 1,2-Diacyl-sn-glycerol <-> Fatty acid + Glyceride in the periplasm. 1,2-Diacyl-sn-glycerol acylhydrolase, no gene assigned.
- 2 Fatty acid + Galactosylglycerol <-> 2 H2O + MGDG in the periplasm. 1,2-Diacyl-3-beta-D-galactosyl-sn-glycerol acylhydrolase, no gene assigned.
- UDPgalactose + 1,2-Diacyl-sn-glycerol <-> UDP C9H11N2O12P2 + MGDG in the periplasm. UDPgalactose:1,2-diacylglycerol 3-beta-D-galactosyltransferase, no gene assigned.
- CMP-N-acetylneuraminate + MGDG <-> CMP C9H12N3O8P + 1,2-Diacyl-3-[3-(alpha-D-N-acetylneuraminyl)-beta-D-galactosyl]-sn- glycerol in the periplasm. CMP-N-acetylneuraminate:1,2-diacyl-3-beta-D-galactosyl-sn-glycerol, no gene assigned.
- UDPgalactose + MGDG <-> UDP C9H11N2O12P2 + 2,3-Di-O-acyl-1-O-(6-O-alpha-D-galactosyl-beta-D-galactosyl)-D- glycerol in the periplasm. rxn06700, no gene assigned.
- H2O + 2,3-Di-O-acyl-1-O-(6-O-alpha-D-galactosyl-beta-D-galactosyl)-D- glycerol <-> gal + MGDG in the periplasm. Digalactosyl-diacylglycerol galactohydrolase, no gene assigned.
- 2 MGDG <-> 1,2-Diacyl-sn-glycerol + 2,3-Di-O-acyl-1-O-(6-O-alpha-D-galactosyl-beta-D-galactosyl)-D- glycerol in the periplasm. 3-beta-D-Galactosyl-1,2-diacylglycerol:mono-beta-D-galactosyldiacyl, no gene assigned.
- udpg + 1,2-Diacyl-sn-glycerol <-> UDP C9H11N2O12P2 + Glcbeta1->3acyl2Gro in the periplasm. UDPglucose:1,2-diacylglycerol 3-D-glucosyltransferase, no gene assigned.
- udpg + Glcbeta1->3acyl2Gro <-> UDP C9H11N2O12P2 + Diglucosyl-diacylglycerol in the periplasm. Diglucosyl diacylglycerol synthase, no gene assigned.
- Phosphatidylglycerol + Diglucosyl-diacylglycerol <-> 1,2-Diacyl-sn-glycerol + Glycerophosphoglycoglycerolipid in the periplasm. Phosphatidylglycerol:membrane-derived-oligosaccharide-D-glucose, no gene assigned.
- H2O + 1,2-Diacyl-sn-glycerol <-> Carboxylic acid + Glyceride in the periplasm. 1,2-Diacyl-sn-glycerol acylhydrolase, no gene assigned.
- H2O + Glyceride <-> glyc + Carboxylic acid in the periplasm. Glycerol-ester acylhydrolase, no gene assigned.
- glyc + NAD+ <-> dha + H+ + NADH in the periplasm. Glycerol:NAD+ oxidoreductase, no gene assigned.
- dha + ATP C10H12N5O13P3 <-> ADP C10H12N5O10P2 + dhap in the periplasm. ATP:glycerone phosphotransferase, no gene assigned.
- glyc + NADP+ <-> dha + H+ + NADPH in the periplasm. Glycerol:NADP+ 2-oxidoreductase, no gene assigned.
- glyc + NAD+ <-> D-Glyceraldehyde + H+ + NADH in the periplasm. Glycerol:NAD+ oxidoreductase, no gene assigned.
- glyc + NADP+ <-> D-Glyceraldehyde + H+ + NADPH in the periplasm. Glycerol:NADP+ oxidoreductase, no gene assigned.
- D-Glyceraldehyde + H2O + NAD+ <-> (R)-Glycerate + H+ + NADH in the periplasm. D-Glyceraldehyde:NAD+ oxidoreductase, no gene assigned.
- ATP C10H12N5O13P3 + Glyceride <-> ADP C10H12N5O10P2 + 1-Acyl-sn-glycerol 3-phosphate in the periplasm. ATP:acylglycerol 3-phosphotransferase, no gene assigned.
- Dehydroacyl-CoA + Glyceride <-> CoA + 1,2-Diacyl-sn-glycerol in the periplasm. 2,3-Dehydroacyl-CoA:2-acylglycerol O-acyltransferase, no gene assigned.
- 1,2-Diacyl-sn-glycerol + UDP-6-sulfoquinovose <-> UDP C9H11N2O12P2 + SQDG in the periplasm. UDP-sulfoquinovose:diacylglycerol alpha-D-sulfoquinovosyltransferase, no gene assigned.
- Acyl-[acyl-carrier protein] + Galbeta1->3acyl1Gro <-> ACP + MGDG in the periplasm. Acyl-[acyl-carrier protein]:D-galactosylacylglycerol, no gene assigned.
- 2 MGDG <-> Galbeta1->3acyl1Gro + acyl1->6Galbeta1->3acyl2Gro in the periplasm. 3-beta-D-Galactosyl-1,2-diacylglycerol:mono-beta-D-, no gene assigned.